# Sulfur cycle - Pandoraea sp. XY-2
KEGG pathway pand01320
Organism: Pandoraea sp. XY-2 (Prokaryotes > Bacteria > Betaproteobacteria > Pandoraea)
Projected from a reference pathway through KEGG orthologs, so not all of it need apply to this organism.
Class: Pathway map

Assimilatory sulfate reduction, sulfate => H2S (module M00176, partly present):
Step 1: Sulfate => Adenylyl sulfate. ATP + Sulfate <=> Diphosphate + Adenylyl sulfate (R00529, EC 2.7.7.4). Catalysed by sulfate adenylyltransferase subunit 1: DRB87_05520; sulfate adenylyltransferase subunit 2: DRB87_05515.
Step 2: Adenylyl sulfate => 3'-Phosphoadenylyl sulfate. Reaction R00509. No gene is listed for this step.
Step 3: 3'-Phosphoadenylyl sulfate => Sulfite. Thioredoxin + 3'-Phosphoadenylyl sulfate <=> Thioredoxin disulfide + Sulfite + Adenosine 3',5'-bisphosphate (R02021, EC 1.8.4.8). Catalysed by phosphoadenosine phosphosulfate reductase: DRB87_05510.
Step 4: Sulfite => Hydrogen sulfide. Hydrogen sulfide + 3 NADP+ + 3 H2O <=> Sulfite + 3 NADPH + 3 H+ (R00858, EC 1.8.1.2). Catalysed by sulfite reductase (NADPH) flavoprotein alpha-component: DRB87_12485, DRB87_13295; sulfite reductase (NADPH) hemoprotein beta-component: DRB87_13300, DRB87_13370.

Further reactions:
Thiosulfate => Sulfate. Thiosulfate + 5 H2O + 8 Ferricytochrome c <=> 2 Sulfate + 8 Ferrocytochrome c + 10 H+ (R10151). Catalysed by L-cysteine S-thiosulfotransferase: soxA (DRB87_22035); L-cysteine S-thiosulfotransferase: soxX (DRB87_22030); S-sulfosulfanyl-L-cysteine sulfohydrolase: soxB (DRB87_22015); sulfane dehydrogenase subunit SoxC: soxC (DRB87_22060); sulfur-oxidizing protein SoxY: soxY (DRB87_22045); sulfur-oxidizing protein SoxZ: soxZ (DRB87_22040); S-disulfanyl-L-cysteine oxidoreductase SoxD: DRB87_22055.
Hydrogen sulfide => Sulfur. Hydrogen sulfide + 2 Ferricytochrome c <=> Sulfur + 2 Ferrocytochrome c + 2 H+ (R09499, EC 1.8.2.3). Catalysed by sulfide dehydrogenase [flavocytochrome c] flavoprotein chain: DRB87_22075.

Modules complete in this genome:
Sulfur oxidation, SOX system, thiosulfate => sulfate (M00595)
